One subsystem of 1719.86 (emmamglass/PATHGENN), a genome-scale metabolic model of Corynebacterium pseudotuberculosis: 17 reactions and 12 genes.
The model file names no subsystems; reactions are grouped by the subsystem or pathway that their identifiers have in BiGG, VMH, KEGG or MetaCyc, so a group may be only a fragment of its pathway.
The model names genes by KEGG entries, such as cpl:Cp3995_0925. These are probably homologs, not this organism's own genes.

1. (R)-2-Methylmalate Hydro-Lyase, EC 4.2.1.35
   D-Citramalate ⇌ H2O + Citraconate  (cytosol)
   Genes: cpl:Cp3995_0925 or cpl:Cp3995_0926

2. 2-methylmaleate hydratase
   Citraconate + H2O ⇌ D-erythro-3-Methylmalate  (cytosol)
   Genes: cpl:Cp3995_0925 or cpl:Cp3995_0926

3. (2R,3S)-3-methylmalate:NAD+ oxidoreductase, EC 1.1.1.85
   NAD + D-erythro-3-Methylmalate → NADH + CO2 + 2-Oxobutyrate  (cytosol)
   Genes: cpl:Cp3995_0911

4. Acetolactate Synthase, EC 2.2.1.6
   Pyruvate + H+ + 2-Oxobutyrate ⇌ CO2 + 2-Aceto-2-hydroxybutanoate  (cytosol)
   Genes: cpg:CP316_04610 or cpse:CPTA_01454 or cpse:CPTA_01452

5. (S)-2-Aceto-2-hydroxybutanoate:NADP+ oxidoreductase (isomerizing), EC 1.1.1.86, 5.4.99.3
   2-Aceto-2-hydroxybutanoate ⇌ (R)-3-Hydroxy-3-methyl-2-oxopentanoate  (cytosol)
   Genes: cpl:Cp3995_0906

6. (R)-2,3-Dihydroxy-3-methylpentanoate:NADP+ oxidoreductase, EC 1.1.1.86
   2,3-Dihydroxy-3-methylvalerate + NADP ⇌ NADPH + H+ + (R)-3-Hydroxy-3-methyl-2-oxopentanoate  (cytosol)
   Genes: cpl:Cp3995_0906

7. Isopropylmalate Isomerase, EC 4.2.1.33
   3-Isopropylmalate ⇌ H2O + 2-Isopropylmaleate  (cytosol)
   Genes: cpl:Cp3995_0925 or cpl:Cp3995_0926

8. Isopropylmalate Isomerase, EC 4.2.1.33
   2-Isopropylmalate ⇌ 2-Isopropylmaleate + H2O  (cytosol)
   Genes: cpl:Cp3995_0925 or cpl:Cp3995_0926

9. (R)-2,3-Dihydroxy-3-methylbutanoate:NADP+ oxidoreductase, EC 1.1.1.86
   NADP + 2,3-Dihydroxy-isovalerate ⇌ NADPH + H+ + 2-Oxo-3-hydroxyisovalerate  (cytosol)
   Genes: cpl:Cp3995_0906

10. (S)-2-Acetolactate methylmutase, EC 1.1.1.86, 5.4.99.3
   (2S)-2-hydroxy-2-methyl-3-oxobutanoate ⇌ 2-Oxo-3-hydroxyisovalerate  (cytosol)
   Genes: cpl:Cp3995_0906

11. (S)-2-acetolactate pyruvate-lyase (carboxylating), EC 2.2.1.6, 4.1.3.18
   2 Pyruvate + H+ → CO2 + (2S)-2-hydroxy-2-methyl-3-oxobutanoate  (cytosol)
   Genes: cpg:CP316_04610 or cpse:CPTA_01454 or cpse:CPTA_01452

12. (R)-2,3-Dihydroxy-3-methylbutanoate:NADP+ oxidoreductase (isomerizing), EC 1.1.1.86
   (2S)-2-hydroxy-2-methyl-3-oxobutanoate + NADPH + H+ ⇌ (2R)-2,3-dihydroxy-3-methylbutanoate + NADP  (cytosol)
   Genes: cpl:Cp3995_0906

13. (R)-2,3-Dihydroxy-3-methylbutanoate hydro-lyase, EC 4.2.1.9
   (2R)-2,3-dihydroxy-3-methylbutanoate → H2O + 3-Methyl-2-oxobutanoate  (cytosol)
   Genes: cpl:Cp3995_0901 or cpp:CpP54B96_0898

14. 2-Isopropylmalate Synthase, EC 2.3.3.13, 4.1.3.12
   3-Methyl-2-oxobutanoate + H2O + Acetyl-CoA → CoA + H+ + 2-Isopropylmalate  (cytosol)
   Genes: cpl:Cp3995_0160 or req:REQ_41410

15. Valine--Pyruvate Aminotransferase, EC 2.6.1.66
   L-Valine + Pyruvate ⇌ L-Alanine + 3-Methyl-2-oxobutanoate  (cytosol)
   Genes: cpl:Cp3995_1978

16. Dihydroxy-Acid Dehydratase, EC 4.2.1.9
   2,3-Dihydroxy-3-methylvalerate → 3MOP + H2O  (cytosol)
   Genes: cpl:Cp3995_0901 or cpp:CpP54B96_0898

17. (2R,3S)-3-isopropylmalate:NAD+ oxidoreductase, EC 1.1.1.85
   NAD + 3-Isopropylmalate ⇌ 2-isopropyl-3-oxosuccinate + NADH + H+  (cytosol)
   Genes: cpl:Cp3995_0911

Subsystem: Valine, leucine and isoleucine biosynthesis